AGORA2 Salmonella enterica subsp enterica serovar Newport str CVM 4176: Galactose metabolism
Organism: Salmonella enterica subsp enterica serovar Newport str CVM 4176
12 reactions and 19 genes.

- 6-Phospho-D-galactose ⇌ D-Tagatose 6-phosphate in the cytosol. galactose-6-phosphate isomerase (EC 5.3.1.26), encoded by WP_000151691.1 or SEEN176_RS45090. MetaNetX MNXR55526.
- Galactitol 1-phosphate + NAD+ ⇌ H+ + NADH + D-Tagatose 6-phosphate in the cytosol. Galactitol-1-phosphate dehydrogenase (EC 1.1.1.251), encoded by (SEEN176_RS43270 or WP_000844173.1) or (SEEN176_RS43270 or WP_000844173.1). MetaNetX MNXR2713.
- D-Galactonate → 2-Dehydro-3-deoxy-D-galactonate + H2O in the cytosol. galactonate dehydratase (EC 4.2.1.6), encoded by (WP_000704739.1 or SEEN176_RS36425) or (SEEN176_RS36425 or WP_000704739.1). MetaNetX MNXR2500.
- 2-Dehydro-3-deoxy-D-galactonate + ATP → 2-Dehydro-3-deoxy-D-galactonate 6-phosphate + ADP + H+ in the cytosol. 2-dehydro-3-deoxygalactonokinase (EC 2.7.1.58), encoded by SEEN176_RS36415. MetaNetX MNXR33792.
- 2-Dehydro-3-deoxy-D-galactonate 6-phosphate ⇌ Glyceraldehyde 3-phosphate + Pyruvate in the cytosol. 2-dehydro-3-deoxy-6-phosphogalactonate aldolase (EC 4.1.2.21), encoded by SEEN176_RS36420 or SEEN176_RS43515. MetaNetX MNXR55208.
- ATP + D-Galactose → ADP + D-galactopyranose 1-phosphate + H+ in the cytosol. Galactokinase (EC 2.7.1.6), encoded by WP_001049367.1 or SEEN176_RS41390. MetaNetX MNXR32659.
- D-galactopyranose 1-phosphate + H+ + UTP ⇌ Diphosphate + UDP-D-galactose(2-) in the cytosol. Galactose-1-Phosphate Uridylyltransferase (EC 2.7.7.10, 2.7.7.64), encoded by SEEN176_RS41385 or WP_000187473.1. Rhea 14212; KEGG R00502; MetaNetX MNXR100014.
- UDPglucose ⇌ UDP-D-galactose(2-) in the cytosol. UDPglucose 4-Epimerase (EC 5.1.3.2), encoded by SEEN176_RS41380 or WP_001265427.1. KEGG R00291; MetaNetX MNXR105057.
- D-galactopyranose 1-phosphate + UDPglucose ⇌ D-Glucose 1-phosphate + UDP-D-galactose(2-) in the cytosol. UDPglucose-Hexose-1-Phosphate Uridylyltransferase (EC 2.7.7.12), no gene assigned. KEGG R00955; MetaNetX MNXR105090.
- D-Glucose 1-phosphate + H+ + UTP ⇌ Diphosphate + UDPglucose in the cytosol. UTP-Glucose-1-Phosphate Uridylyltransferase (EC 2.7.7.9), encoded by SEEN176_RS37585 or WP_000729450.1 or SEEN176_RS30905. MetaNetX MNXR69105.
- Galactitol 1-phosphate + NAD+ ⇌ L-Tagatose 6-phosphate + NADH in the cytosol. galactitol-1-phosphate:NAD+ oxidoreductase, encoded by WP_000844173.1 or SEEN176_RS43270.
- 1,4-Lactone + H2O ⇌ 4-Hydroxyacid + H+ in the cytosol. 1,4-Lactone hydroxyacylhydrolase, encoded by WP_000560527.1.

Genes: SEEN176_RS36415, SEEN176_RS36420, SEEN176_RS43515, WP_000151691.1, SEEN176_RS45090, WP_000704739.1, SEEN176_RS36425, WP_001049367.1, SEEN176_RS41390, SEEN176_RS41385, WP_000187473.1, SEEN176_RS37585, WP_000729450.1, SEEN176_RS30905, SEEN176_RS43270, WP_000844173.1, WP_000560527.1, SEEN176_RS41380, WP_001265427.1